One subsystem of iPSC_DA (opencobra/cobratoolbox), a genome-scale metabolic model of Homo sapiens: 227 reactions and 64 genes (part 1 of 2).

- Palmitoyl Coenzyme A (N-C16:0 Coenzyme A) + Oxygen => Hydrogen Peroxide + Trans-Hexadec-2-Enoyl Coenzyme A in the peroxisome. Acyl Coenzyme A Oxidase (Hexadecanoyl Coenzyme A), Peroxisomal, encoded by (ACOX1) or (ACOX1).
- H2O + NAD+ + Pristanal => 2 H+ + NADH + Pristanic Acid in the cytosol. Aldehyde Dehydrogenase (Pristanal, NAD), encoded by ALDH3A2.
- CoA + 7Z,10Z,13Z,16Z,19Z-Docosapentaenoylcarnitine => L-Carnitine + Docosa-7,10,13,16,19-All-Cis-Pentaenoyl Coenzyme A in the mitochondrion. Carnitine Transferase, encoded by CPT2.
- 10 H2O + 10 NAD+ + 10 CoA + 5 FAD + Docosa-7,10,13,16,19-All-Cis-Pentaenoyl Coenzyme A => 10 H+ + 10 NADH + 11 Acetyl Coenzyme A + 5 FADH2 in the mitochondrion. Enoyl Coenzyme A Hydratase, encoded by ACAA1 or HSD17B10 or ACADVL or HADHA or ACADL or ACADM or ECHS1 or HADHB or HADH or ACAA2 or ACAD9.
- Propanoyl Coenzyme A [cytosol] + L-Carnitine [mitochondrion] => Propanoyl Coenzyme A [mitochondrion] + L-Carnitine [cytosol]. Active Transport, no gene assigned.
- Adrenoyl Coenzyme A + L-Carnitine => CoA + Ocosatetraenoylcarnitine in the cytosol. Carnitine O-Palmitoyltransferase, encoded by (CPT1B) or (CPT1B) or (CPT1B) or (CPT1C) or (CPT1A) or (CPT1B).
- Ocosatetraenoylcarnitine [cytosol] => Ocosatetraenoylcarnitine [mitochondrion]. Transport into the Mitochondria (Carnitine), encoded by (SLC25A20) or (SLC25A20).
- L-Carnitine + Arachidoyl Coenzyme A => CoA + Eicosanoylcarnitine in the cytosol. Carnitine Transferase, encoded by (CPT1B) or (CPT1A) or (CPT1B) or (CPT1B) or (CPT1B) or (CPT1C).
- Eicosanoylcarnitine [cytosol] => Eicosanoylcarnitine [mitochondrion]. Transport into the Mitochondria (Carnitine), encoded by SLC25A20.
- L-Carnitine + Stearoyl Coenzyme A (N-C18:0 Coenzyme A) => CoA + O-Octadecanoyl-R-Carnitine in the cytosol. Production of Stearoylcarnitine, encoded by (CPT1B) or (CPT1B) or (CPT1C) or (CPT1B) or (CPT1A) or (CPT1B).
- O-Octadecanoyl-R-Carnitine [cytosol] => O-Octadecanoyl-R-Carnitine [mitochondrion]. C180 Transport into the Mitochondria, encoded by SLC25A20.
- L-Carnitine + Octadecenoyl Coenzyme A (N-C18:1 Coenzyme A) => CoA + L-Oleoylcarnitine in the cytosol. Transport of Octadecenoyl Coenzyme A into Mitochondrial Matrix, encoded by (CPT1C) or (CPT1B) or (CPT1A) or (CPT1B) or (CPT1B) or (CPT1B).
- L-Carnitine + Arachidonoyl Coenzyme A => CoA + C20:4 Carnitine in the cytosol. Carnitine C20:4 Transferase, encoded by (CPT1A) or (CPT1B) or (CPT1B) or (CPT1B) or (CPT1B) or (CPT1C).
- C20:4 Carnitine [cytosol] => C20:4 Carnitine [mitochondrion]. Arachidonic Acid Transport into the Mitochondria, encoded by SLC25A20.
- L-Carnitine + Cervonyl Coenzyme A => CoA + Docosahexaenoylcarnitine in the cytosol. Carnitine C22:6 Transferase, encoded by (CPT1C) or (CPT1B) or (CPT1A) or (CPT1B) or (CPT1B) or (CPT1B).
- Docosahexaenoylcarnitine [cytosol] => Docosahexaenoylcarnitine [mitochondrion]. C226 Transport into the Mitochondria, no gene assigned.
- L-Carnitine + Docosa-7,10,13,16,19-All-Cis-Pentaenoyl Coenzyme A => CoA + 7Z,10Z,13Z,16Z,19Z-Docosapentaenoylcarnitine in the cytosol. Carnitine O-Palmitoyltransferase, encoded by (CPT1B) or (CPT1B) or (CPT1B) or (CPT1C) or (CPT1A) or (CPT1B).
- Acetyl Coenzyme A + L-Carnitine <=> CoA + O-Acetylcarnitine in the cytosol. Carnitine O-Acetyltransferase (EC 2.3.1.7), encoded by CRAT.
- L-Carnitine + (4Z,7Z,10Z,13Z,16Z)-Docosapentaenoyl Coenzyme A => CoA + 4Z,7Z,10Z,13Z,16Z-Docosapentaenoylcarnitine in the cytosol. Carnitine O-Palmitoyltransferase, encoded by (CPT1B) or (CPT1B) or (CPT1B) or (CPT1C) or (CPT1A) or (CPT1B).
- L-Carnitine + (8Z,11Z,14Z,17Z)-Eicosatetraenoyl Coenzyme A => CoA + 8Z,11Z,14Z,17Z-Eicosatetraenoylcarnitine in the cytosol. Carnitine O-Palmitoyltransferase, encoded by (CPT1B) or (CPT1B) or (CPT1B) or (CPT1C) or (CPT1A) or (CPT1B).
- L-Carnitine + (2E)-Octadecenoyl Coenzyme A => CoA + (9E)-Octadecenoylcarnitine in the cytosol. Carnitine O-Palmitoyltransferase, encoded by (CPT1B) or (CPT1B) or (CPT1B) or (CPT1C) or (CPT1A) or (CPT1B).
- (9E)-Octadecenoylcarnitine [cytosol] => (9E)-Octadecenoylcarnitine [mitochondrion]. Transport of (9E)-Octadecenoylcarnitine, Mitochondrial, encoded by SLC25A20.
- L-Carnitine + Hexacosanoyl Coenzyme A => CoA + Hexacosanoylcarnitine in the cytosol. Carnitine O-Palmitoyltransferase, encoded by (CPT1B) or (CPT1B) or (CPT1B) or (CPT1C) or (CPT1A) or (CPT1B).
- L-Carnitine + Heptadecanoyl Coenzyme A => CoA + Heptadecanoylcarnitine in the cytosol. Carnitine Fatty-Acyl Transferase, encoded by (CPT1B) or (CPT1B) or (CPT1A) or (CPT1C) or (CPT1B).
- Heptadecanoylcarnitine [cytosol] => Heptadecanoylcarnitine [mitochondrion]. Heptadecanoate Transport into the Mitochondria, encoded by SLC25A20.
- L-Carnitine + Tetracosanoyl Coenzyme A => CoA + Tetracosanoylcarnitine in the cytosol. Carnitine O-Palmitoyltransferase, encoded by (CPT1B) or (CPT1B) or (CPT1B) or (CPT1C) or (CPT1A) or (CPT1B).
- L-Carnitine + Alpha-Linolenoyl Coenzyme A => CoA + Alpha-Linolenyl Carnitine in the cytosol. Carnitine O-Palmitoyltransferase, encoded by (CPT1B) or (CPT1B) or (CPT1B) or (CPT1C) or (CPT1A) or (CPT1B).
- Alpha-Linolenyl Carnitine [cytosol] => Alpha-Linolenyl Carnitine [mitochondrion]. Transport into the Mitochondria (Carnitine), encoded by SLC25A20.
- CoA + Alpha-Linolenyl Carnitine => L-Carnitine + Alpha-Linolenoyl Coenzyme A in the mitochondrion. Carnitine Transferase, encoded by CPT2.
- L-Carnitine + Cis-15-Tetracosenoyl Coenzyme A => CoA + 15Z-Tetracosenoylcarnitine in the cytosol. Carnitine O-Palmitoyltransferase, encoded by (CPT1B) or (CPT1B) or (CPT1B) or (CPT1C) or (CPT1A) or (CPT1B).
- L-Carnitine + Pentadecanoyl Coenzyme A => CoA + Pentadecanoylcarnitine in the cytosol. Carnitine Fatty-Acyl Transferase, encoded by (CPT1B) or (CPT1B) or (CPT1B) or (CPT1A) or (CPT1C) or (CPT1B).
- Pentadecanoylcarnitine [cytosol] => Pentadecanoylcarnitine [mitochondrion]. Pentadecanoate Transport into the Mitochondria, encoded by SLC25A20.
- L-Carnitine + Stearidonoyl Coenzyme A => CoA + 6Z,9Z,12Z,15Z-Octadecatetraenoylcarnitine in the cytosol. Carnitine O-Palmitoyltransferase, encoded by (CPT1B) or (CPT1B) or (CPT1B) or (CPT1C) or (CPT1A) or (CPT1B).
- L-Carnitine + (9Z,12Z,15Z,18Z,21Z)-Tetracosapentaenoyl Coenzyme A => CoA + 9Z,12Z,15Z,18Z,21Z-Tetracosapentaenoylcarnitine in the cytosol. Carnitine O-Palmitoyltransferase, encoded by (CPT1B) or (CPT1B) or (CPT1B) or (CPT1C) or (CPT1A) or (CPT1B).
- L-Carnitine + Tetracosa-6,9,12,15,18-All-Cis-Pentaenoyl Coenzyme A => CoA + 6Z,9Z,12Z,15Z,18Z-Tetracosapentaenoylcarnitine in the cytosol. Carnitine O-Palmitoyltransferase, encoded by (CPT1B) or (CPT1B) or (CPT1B) or (CPT1C) or (CPT1A) or (CPT1B).
- L-Carnitine + (9Z,12Z,15Z,18Z)-Tetracosatetraenoyl Coenzyme A => CoA + 9Z,12Z,15Z,18Z-Tetracosatetraenoylcarnitine in the cytosol. Carnitine O-Palmitoyltransferase, encoded by (CPT1B) or (CPT1B) or (CPT1B) or (CPT1C) or (CPT1A) or (CPT1B).
- L-Carnitine + Eicosa-5,8,11,14,17-All-Cis-Pentaenoyl Coenzyme A => CoA + 5Z,8Z,11Z,14Z,17Z-Eicosapentaenoylcarnitine in the cytosol. Carnitine O-Palmitoyltransferase, encoded by (CPT1B) or (CPT1B) or (CPT1B) or (CPT1C) or (CPT1A) or (CPT1B).
- L-Carnitine + Myristoyl Coenzyme A <=> CoA + Tetradecenoylcarnitine(5) in the cytosol. Production of Myristoylcarnitine, encoded by CPT1A or CPT1B or CPT1C.
- Tetradecenoylcarnitine(5) [cytosol] => Tetradecenoylcarnitine(5) [mitochondrion]. Transport into the Mitochondria (Carnitine), encoded by SLC25A20.
- CoA + Tetradecenoylcarnitine(5) => L-Carnitine + Myristoyl Coenzyme A in the mitochondrion. Carnitine Transferase, encoded by CPT2.
- L-Carnitine + 9E-Tetradecenoyl Coenzyme A <=> CoA + Tetradecenoylcarnitine(5) in the cytosol. Carnitine O-Palmitoyltransferase, encoded by CPT1A or CPT1C or CPT1B.
- L-Carnitine + (R)-3-Hydroxybutanoyl Coenzyme A <=> CoA + 3-Hydroxy Butyryl Carnitine in the cytosol. Production of 3-Hydroxybytyryl Carnitinec, encoded by CPT1A or CPT1B or CPT1C.
- L-Carnitine + 2-Methylcrotonoyl Coenzyme A <=> CoA + Tiglyl Carnitine in the cytosol. Production of Tiglylcarnitine, encoded by CPT1A or CPT1B or CPT1C.
- L-Carnitine + Octanoyl Coenzyme A (N-C8:0 Coenzyme A) <=> CoA + Octanoyl Carnitine in the cytosol. Production of Octanoylcarnitine, encoded by CPT1A or CPT1B or CPT1C.
- L-Carnitine + Malonyl Coenzyme A <=> CoA + Malonyl Carnitine in the cytosol. Malonylcoa->Malonylcarnitine, encoded by CPT1A or CPT1B or CPT1C.
- CoA + Dodecanoylcarnitine <=> L-Carnitine + Lauroyl Coenzyme A in the cytosol. Carnitine O-Palmitoyltransferase, encoded by CPT1A or CPT1C or CPT1B.
- CoA + Tridecanoylcarnitine <=> L-Carnitine + Tridecanoyl Coenzyme A in the cytosol. Carnitine O-Palmitoyltransferase, encoded by CPT1A or CPT1C or CPT1B.
- CoA + Tetradecanoylcarnitine <=> L-Carnitine + Myristoyl Coenzyme A in the cytosol. Carnitine O-Palmitoyltransferase, encoded by CPT1A or CPT1C or CPT1B.
- L-Carnitine + Cis-Myrist-7-Enoyl Coenzyme A <=> CoA + Tetradecenoylcarnitine(7) in the cytosol. Carnitine O-Palmitoyltransferase, encoded by CPT1A or CPT1C or CPT1B.
- L-Carnitine + 5Z-Tetradecenoyl Coenzyme A <=> CoA + Tetradecenoylcarnitine(9) in the cytosol. Carnitine O-Palmitoyltransferase, encoded by CPT1A or CPT1C or CPT1B.
- L-Carnitine + 7Z-Hexadecenoyl Coenzyme A <=> CoA + Trans-Hexadec-2-Enoyl Carnitine in the cytosol. Carnitine O-Palmitoyltransferase, encoded by CPT1A or CPT1C or CPT1B.
- Trans-Hexadec-2-Enoyl Carnitine [cytosol] => Trans-Hexadec-2-Enoyl Carnitine [mitochondrion]. C161 Transport into the Mitochondria, encoded by SLC25A20.
- L-Carnitine + 10Z-Heptadecenoyl Coenzyme A <=> CoA + Heptadecenoylcarnitine(7) in the cytosol. Carnitine O-Palmitoyltransferase, encoded by CPT1A or CPT1C or CPT1B.
- L-Carnitine + 9Z-Heptadecenoyl Coenzyme A <=> CoA + Heptadecenoylcarnitine(8) in the cytosol. Carnitine O-Palmitoyltransferase, encoded by CPT1A or CPT1C or CPT1B.
- CoA + Octadecenoylcarnitine(7) <=> L-Carnitine + 11Z-Octadecenoyl Coenzyme A in the cytosol. Carnitine O-Palmitoyltransferase, encoded by CPT1A or CPT1C or CPT1B.
- L-Carnitine + 7Z-Octadecenoyl Coenzyme A <=> CoA + Octadecenoylcarnitine(11) in the cytosol. Carnitine O-Palmitoyltransferase, encoded by CPT1A or CPT1C or CPT1B.
- CoA + Nonadecanoylcarnitine <=> L-Carnitine + Nonadecanoyl Coenzyme A in the cytosol. Carnitine O-Palmitoyltransferase, encoded by CPT1A or CPT1C or CPT1B.
- L-Carnitine + 13Z-Eicosenoyl Coenzyme A <=> CoA + Eicosenoylcarnitine(7) in the cytosol. Carnitine O-Palmitoyltransferase, encoded by CPT1A or CPT1C or CPT1B.
- L-Carnitine + 11Z-Eicosenoyl Coenzyme A <=> CoA + Eicosenoylcarnitine(9) in the cytosol. Carnitine O-Palmitoyltransferase, encoded by CPT1A or CPT1C or CPT1B.
- L-Carnitine + 9Z-Eicosenoyl Coenzyme A <=> CoA + Eicosenoylcarnitine(11) in the cytosol. Carnitine O-Palmitoyltransferase, encoded by CPT1A or CPT1C or CPT1B.
- L-Carnitine + 8Z,11Z-Eicosadienoyl Coenzyme A <=> CoA + 8Z,11Z-Eicosadienoylcarnitine in the cytosol. Carnitine O-Palmitoyltransferase, encoded by CPT1A or CPT1C or CPT1B.
- L-Carnitine + 5Z,8Z,11Z-Eicosatrienoyl Coenzyme A <=> CoA + 5Z,8Z,11Z-Eicosatrienoylcarnitine in the cytosol. Carnitine O-Palmitoyltransferase, encoded by CPT1A or CPT1C or CPT1B.
- CoA + Heneicosanoylcarnitine <=> L-Carnitine + Heneicosanoyl Coenzyme A in the cytosol. Carnitine O-Palmitoyltransferase, encoded by CPT1A or CPT1C or CPT1B.
- CoA + Docosanoylcarnitine <=> L-Carnitine + Docosanoyl Coenzyme A in the cytosol. Carnitine O-Palmitoyltransferase, encoded by CPT1A or CPT1C or CPT1B.
- L-Carnitine + Docosenoyl Coenzyme A <=> CoA + Docosenoylcarnitine in the cytosol. Carnitine O-Palmitoyltransferase, encoded by CPT1A or CPT1C or CPT1B.
- L-Carnitine + 11Z-Docosenoyl Coenzyme A <=> CoA + Docosenoylcarnitine(11) in the cytosol. Carnitine O-Palmitoyltransferase, encoded by CPT1A or CPT1C or CPT1B.
- CoA + Octadecatrienoylcarnitine <=> L-Carnitine + Alpha-Linolenoyl Coenzyme A in the cytosol. Carnitine O-Palmitoyltransferase, encoded by CPT1A or CPT1C or CPT1B.
- L-Carnitine + 11Z,14Z,17Z-Eicosatrienoyl Coenzyme A <=> CoA + 11Z,14Z,17Z-Eicosatrienoylcarnitine in the cytosol. Carnitine O-Palmitoyltransferase, encoded by CPT1A or CPT1C or CPT1B.
- L-Carnitine + 13Z,16Z,19Z-Docosatrienoyl Coenzyme A <=> CoA + 13Z,16Z,19Z-Docosatrienoylcarnitine in the cytosol. Carnitine O-Palmitoyltransferase, encoded by CPT1A or CPT1C or CPT1B.
- L-Carnitine + 10Z,13Z,16Z,19Z-Docosatetraenoyl Coenzyme A <=> CoA + 10Z,13Z,16Z,19Z-Docosatetraenoylcarnitine in the cytosol. Carnitine O-Palmitoyltransferase, encoded by CPT1A or CPT1C or CPT1B.
- L-Carnitine + (11Z,14Z)-Icosadienoyl Coenzyme A <=> CoA + 11Z,14Z-Eicosadienoylcarnitine in the cytosol. Carnitine O-Palmitoyltransferase, encoded by CPT1A or CPT1C or CPT1B.
- L-Carnitine + 13Z,16Z-Docosadienoyl Coenzyme A <=> CoA + 13Z,16Z-Docosadienoylcarnitine in the cytosol. Carnitine O-Palmitoyltransferase, encoded by CPT1A or CPT1C or CPT1B.
- L-Carnitine + 10Z,13Z,16Z-Docosatrienoyl Coenzyme A <=> CoA + 10Z,13Z,16Z-Docosatrienoylcarnitine in the cytosol. Carnitine O-Palmitoyltransferase, encoded by CPT1A or CPT1C or CPT1B.
- L-Carnitine + 12Z,15Z,18Z,21Z-Tetracosatetraenoyl Coenzyme A <=> CoA + 12Z,15Z,18Z,21Z-Tetracosatetraenoylcarnitine in the cytosol. Carnitine O-Palmitoyltransferase, encoded by CPT1A or CPT1C or CPT1B.
- H2O + 11Z-Octadecenoyl Coenzyme A => CoA + Vaccenic Acid in the cytosol. Palmitoyl Coenzyme A Hydrolase, encoded by ACOT7 or ACOT2 or BAAT or ACOT4 or ACOT1 or ACOT6 or LOC344967.
- CoA + 4Z,7Z,10Z,13Z,16Z-Docosapentaenoylcarnitine => L-Carnitine + (4Z,7Z,10Z,13Z,16Z)-Docosapentaenoyl Coenzyme A in the mitochondrion. Carnitine Transferase, encoded by CPT2.
- 10 H2O + 10 NAD+ + 10 CoA + 5 FAD + (4Z,7Z,10Z,13Z,16Z)-Docosapentaenoyl Coenzyme A => 10 H+ + 10 NADH + 11 Acetyl Coenzyme A + 5 FADH2 in the mitochondrion. Enoyl Coenzyme A Hydratase, encoded by ACAA1 or HSD17B10 or ACADVL or HADHA or ACADL or ACADM or ECHS1 or HADHB or HADH or ACAA2 or ACAD9.
- 8Z,11Z,14Z-Eicosatrienoylcarnitine [cytosol] => 8Z,11Z,14Z-Eicosatrienoylcarnitine [mitochondrion]. Transport into the Mitochondria (Carnitine), encoded by SLC25A20.
- CoA + 8Z,11Z,14Z-Eicosatrienoylcarnitine => L-Carnitine + Dihomo-Gamma-Linolenyl Coenzyme A in the mitochondrion. Carnitine Transferase, encoded by CPT2.
- H2O + NAD+ + CoA + FAD + Dihomo-Gamma-Linolenyl Coenzyme A => H+ + NADH + Acetyl Coenzyme A + FADH2 + Gamma-Linolenoyl Coenzyme A in the mitochondrion. Beta Oxidation of Fatty Acid, encoded by (ACADS) or (ACADM).
- 5 H2O + 2 Oxygen + 5 NAD+ + 5 CoA + Gamma-Linolenoyl Coenzyme A => 5 H+ + 5 NADH + 5 Acetyl Coenzyme A + 2 Hydrogen Peroxide + Octanoyl Coenzyme A (N-C8:0 Coenzyme A) in the mitochondrion. Beta Oxidation of Fatty Acid, encoded by (ACADM) or (ACADS).
- 3 H2O + 3 NAD+ + 3 CoA + 3 FAD + Octanoyl Coenzyme A (N-C8:0 Coenzyme A) => 3 H+ + 3 NADH + 4 Acetyl Coenzyme A + 3 FADH2 in the mitochondrion. Beta Oxidation of Med/Long Chain Fatty Acid, encoded by (ACADS) or (ACADM).
- H2O + NAD+ + CoA + FAD + Gamma-Linolenoyl Coenzyme A => H+ + NADH + Acetyl Coenzyme A + FADH2 + 4,7,10-Hexadecatrienoyl Coenzyme A in the mitochondrion. Fatty Acid Beta Oxidation (C18:3->C16:3), Mitochondrial, encoded by ACADVL and HADHA and HADHB.
- FAD + 4,7,10-Hexadecatrienoyl Coenzyme A => FADH2 + 2,4,7,10-Hexadecatetraenoyl Coenzyme A in the mitochondrion. Fatty Acid Beta Oxidation (C16:3->C16:4), Mitochondrial, encoded by ACADVL.
- H+ + NADPH + 2,4,7,10-Hexadecatetraenoyl Coenzyme A => NADP+ + 3,7,10-Hexadecatrienoyl Coenzyme A in the mitochondrion. Fatty Acid Beta Oxidation (C16:4->C16:3), Mitochondrial, encoded by DECR1.
- 3,7,10-Hexadecatrienoyl Coenzyme A => 2,7,10-Hexadecatrienoyl Coenzyme A in the mitochondrion. Isomerization (C16:3), Mitochondrial, encoded by ECI1.
- H2O + NAD+ + CoA + 2,7,10-Hexadecatrienoyl Coenzyme A => H+ + NADH + Acetyl Coenzyme A + 5,8-Tetradecadienoyl Coenzyme A in the mitochondrion. Fatty Acid Beta Oxidation (C16:3->C14:2), Mitochondrial, encoded by HADHA and HADHB.
- H2O + NAD+ + CoA + FAD + 5,8-Tetradecadienoyl Coenzyme A => H+ + NADH + Acetyl Coenzyme A + FADH2 + 3,6-Dodecadienoyl Coenzyme A in the mitochondrion. Fatty Acid Beta Oxidation (C14:2->C12:2), Mitochondrial, encoded by ACADVL and HADHA and HADHB.
- 3,6-Dodecadienoyl Coenzyme A => 2,6-Dodecadienoyl Coenzyme A in the mitochondrion. Isomerization (C12:2), Mitochondrial, encoded by ECI1.
- H2O + NAD+ + CoA + 2,6-Dodecadienoyl Coenzyme A => H+ + NADH + Acetyl Coenzyme A + 4-Decenoyl Coenzyme A in the mitochondrion. Fatty Acid Beta Oxidation (C12:2->C10:1), Mitochondrial, encoded by ECHS1 and HADH and ACAA2.
- Oxygen + 4-Decenoyl Coenzyme A => Hydrogen Peroxide + 2,4-Decadienoyl Coenzyme A in the mitochondrion. Acyl Coenzyme A Oxidase, encoded by ACOX1.
- H+ + NADPH + 2,4-Decadienoyl Coenzyme A => NADP+ + 3-Decenoyl Coenzyme A in the mitochondrion. Reduction (C10:2->C10:1), Mitochondrial, encoded by DECR1.
- Trans-Dec-2-Enoyl Coenzyme A <=> 3-Decenoyl Coenzyme A in the mitochondrion. Dodecenoyl Coenzyme A Isomerase, encoded by (ECI1) or (ECI2) or (EHHADH).
- CoA + 8Z,11Z,14Z,17Z-Eicosatetraenoylcarnitine => L-Carnitine + (8Z,11Z,14Z,17Z)-Eicosatetraenoyl Coenzyme A in the mitochondrion. Carnitine Transferase, encoded by CPT2.
- 9 H2O + 9 NAD+ + 9 CoA + 5 FAD + (8Z,11Z,14Z,17Z)-Eicosatetraenoyl Coenzyme A => 9 H+ + 9 NADH + 10 Acetyl Coenzyme A + 5 FADH2 in the mitochondrion. Enoyl Coenzyme A Hydratase, encoded by ACAA1 or HSD17B10 or ACADVL or HADHA or ACADL or ACADM or ECHS1 or HADHB or HADH or ACAA2 or ACAD9.
- ATP + CoA + Pentadecanoic Acid => AMP + Diphosphate + Pentadecanoyl Coenzyme A in the cytosol. Fatty-Acid- Coenzyme A Ligase, encoded by ACSL4 or ACSL1 or ACSL3 or ACSL3.
- ATP + CoA + Margaric Acid => AMP + Diphosphate + Heptadecanoyl Coenzyme A in the cytosol. Fatty-Acid- Coenzyme A Ligase, encoded by ACSL4 or ACSL1 or ACSL3 or ACSL3.
- ATP + CoA + Dihomo-Gamma-Linolenate => AMP + Diphosphate + Dihomo-Gamma-Linolenyl Coenzyme A in the cytosol. Fatty-Acid- Coenzyme A Ligase, encoded by ACSL1.
- ATP + CoA + Omega-3-Arachidonic Acid => AMP + Diphosphate + (8Z,11Z,14Z,17Z)-Eicosatetraenoyl Coenzyme A in the cytosol. Fatty-Acid- Coenzyme A Ligase, encoded by ACSL1.
- ATP + CoA + Phytanate => AMP + Diphosphate + Phytanoyl Coenzyme A in the cytosol. Fatty-Acid- Coenzyme A Ligase (EC 6.2.1.24), encoded by SLC27A2.
- ATP + CoA + Adrenic Acid => AMP + Diphosphate + Adrenoyl Coenzyme A in the cytosol. Fatty-Acid- Coenzyme A Ligase, encoded by ACSL1.
- ATP + CoA + (4Z,7Z,10Z,13Z,16Z)-Docosa-4,7,10,13,16-Pentaenoic Acid => AMP + Diphosphate + (4Z,7Z,10Z,13Z,16Z)-Docosapentaenoyl Coenzyme A in the cytosol. Fatty-Acid- Coenzyme A Ligase, encoded by ACSL1.
- ATP + CoA + Docosapentaenoic Acid => AMP + Diphosphate + Docosa-7,10,13,16,19-All-Cis-Pentaenoyl Coenzyme A in the cytosol. Fatty-Acid- Coenzyme A Ligase, encoded by ACSL1.
- ATP + CoA + 9Z,12Z,15Z,18Z-Tetracosatetraenoic Acid => AMP + Diphosphate + (9Z,12Z,15Z,18Z)-Tetracosatetraenoyl Coenzyme A in the cytosol. Fatty-Acid- Coenzyme A Ligase, encoded by ACSL1.
- ATP + CoA + 6Z,9Z,12Z,15Z,18Z-Tetracosapentaenoic Acid => AMP + Diphosphate + Tetracosa-6,9,12,15,18-All-Cis-Pentaenoyl Coenzyme A in the cytosol. Fatty-Acid- Coenzyme A Ligase, encoded by ACSL1.
- ATP + CoA + 9Z,12Z,15Z,18Z,21Z-Tetracosapentaenoic Acid => AMP + Diphosphate + (9Z,12Z,15Z,18Z,21Z)-Tetracosapentaenoyl Coenzyme A in the cytosol. Fatty-Acid- Coenzyme A Ligase, encoded by ACSL1.
- ATP + CoA + 6Z,9Z,12Z,15Z,18Z,21Z-Tetracosahexaenoic Acid => AMP + Diphosphate + Tetracosa-6,9,12,15,18,21-All-Cis-Hexaenoyl Coenzyme A in the cytosol. Fatty-Acid- Coenzyme A Ligase, encoded by ACSL1.
- ATP + CoA + Cerotic Acid => AMP + Diphosphate + Hexacosanoyl Coenzyme A in the cytosol. Fatty-Acid- Coenzyme A Ligase (N-C26:0), encoded by ACSL1.
- CoA + ATP + Butyrate => AMP + Diphosphate + Butanoyl Coenzyme A in the mitochondrion. Fatty-Acid- Coenzyme A Ligase (Butanoate), Mitochondrial (EC 6.2.1.2), encoded by ACSM1.
- H2O + NAD+ + CoA + FAD + Butanoyl Coenzyme A => H+ + NADH + 2 Acetyl Coenzyme A + FADH2 in the mitochondrion. Fatty Acid Beta Oxidation (C4->C2), Mitochondrial, encoded by ACADS and ECHS1 and HADH and ACAA2.
- H2O + Formyl Coenzyme A => H+ + CoA + Formate in the cytosol. Formyl Coenzyme A Hydrolase (EC 3.1.2.10), no gene assigned.
- CoA + 6Z,9Z-Octadecadienoylcarnitine => L-Carnitine + (6Z,9Z)-Octadecadienoyl Coenzyme A in the mitochondrion. Carnitine Transferase, encoded by CPT2.
- 8 H2O + 8 NAD+ + 8 CoA + 6 FAD + (6Z,9Z)-Octadecadienoyl Coenzyme A => 8 H+ + 8 NADH + 9 Acetyl Coenzyme A + 6 FADH2 in the mitochondrion. Enoyl Coenzyme A Hydratase, encoded by ACAA1 or HSD17B10 or ACADVL or HADHA or ACADL or ACADM or ECHS1 or HADHB or HADH or ACAA2 or ACAD9.
- Linoleyl Carnitine [cytosol] => Linoleyl Carnitine [mitochondrion]. Transport into the Mitochondria (Carnitine), encoded by SLC25A20.
- Gamma-Linolenoylcarnitine [cytosol] => Gamma-Linolenoylcarnitine [mitochondrion]. Transport into the Mitochondria (Carnitine), encoded by SLC25A20.
- CoA + Gamma-Linolenoylcarnitine => L-Carnitine + Gamma-Linolenoyl Coenzyme A in the mitochondrion. Carnitine Transferase, encoded by CPT2.
- H+ + Malonyl Coenzyme A => CO2 + Acetyl Coenzyme A in the mitochondrion. Malonyl Coenzyme A Decarboxylase, Mitochondrial (EC 4.1.1.9), encoded by MLYCD.

Subsystem: Fatty acid oxidation